Membrane Lipid Metabolism in an organism or community that the file does not name
Subsystem of SRR9220660.asm1 (Gibbons-Lab/2021_microbiome_course_data), a genome-scale metabolic model of an organism or community that the file does not name. It holds 57 reactions and 22 genes.
The model file names no subsystems; reactions are grouped by the subsystem or pathway that their identifiers have in BiGG, VMH, KEGG or MetaCyc, so a group may be only a fragment of its pathway.

1. Acyl-CoA dehydrogenase (octadecanoyl-CoA)
   FAD + Stearoyl-CoA (n-C18:0CoA) <-> FADH2 + Trans-Octadec-2-enoyl-CoA  (cytosol)
   Genes: k141_761_190 or k141_979_6

2. 3-cis-2-trans-enoyl-CoA isomerase, EC 5.3.3.8
   Octadecenoyl-CoA (n-C18:1CoA) <-> Trans-Octadec-2-enoyl-CoA  (cytosol)
   Genes: k141_700_210 or k141_761_187 or k141_839_5

3. 3-hydroxyacyl-CoA dehydratase (3-hydroxyoctadecanoyl-CoA), EC 4.2.1.134, 4.2.1.17
   (S)-3-Hydroxyoctadecanoyl-CoA <-> H2O + Trans-Octadec-2-enoyl-CoA  (cytosol)
   Genes: k141_700_135 or k141_700_210 or k141_761_187 or k141_839_5

4. 3-cis-2-trans-enoyl-CoA isomerase, EC 5.3.3.8
   Tetradecenoyl-CoA (n-C14:1CoA) <-> Trans-Tetradec-2-enoyl-CoA  (cytosol)
   Genes: k141_700_210 or k141_761_187 or k141_839_5

5. Acyl-CoA dehydrogenase (tetradecanoyl-CoA), EC 1.3.3.6, 1.3.8.7, 1.3.8.8, 1.3.8.9, 1.3.99.-, 1.3.99.3
   FAD + Tetradecanoyl-CoA (n-C14:0CoA) <-> FADH2 + Trans-Tetradec-2-enoyl-CoA  (cytosol)
   Genes: k141_761_190 or k141_979_6

6. 3-hydroxyacyl-CoA dehydratase (3-hydroxytetradecanoyl-CoA), EC 4.2.1.17, 4.2.1.74
   (S)-3-Hydroxytetradecanoyl-CoA <-> H2O + Trans-Tetradec-2-enoyl-CoA  (cytosol)
   Genes: k141_463_65 or k141_700_135 or k141_700_210 or k141_761_187 or k141_839_5

7. 3-cis-2-trans-enoyl-CoA isomerase, EC 5.3.3.8
   Hexadecenoyl-CoA (n-C16:1CoA) <-> Trans-Hexadec-2-enoyl-CoA  (cytosol)
   Genes: k141_700_210 or k141_761_187 or k141_839_5

8. Acyl-CoA dehydrogenase (hexadecanoyl-CoA), EC 1.3.3.6, 1.3.8.7, 1.3.8.8, 1.3.8.9, 1.3.99.-, 1.3.99.3
   FAD + Palmitoyl-CoA (n-C16:0CoA) <-> FADH2 + Trans-Hexadec-2-enoyl-CoA  (cytosol)
   Genes: k141_761_190 or k141_979_6

9. 3-hydroxyacyl-CoA dehydratase (3-hydroxyhexadecanoyl-CoA), EC 4.2.1.17, 4.2.1.74
   (S)-3-Hydroxyhexadecanoyl-CoA <-> H2O + Trans-Hexadec-2-enoyl-CoA  (cytosol)
   Genes: k141_463_65 or k141_700_135 or k141_700_210 or k141_761_187 or k141_839_5

10. 3-ketoacyl-CoA thiolase
   3-Oxododecanoyl-CoA + CoA -> Acetyl-CoA + Decanoyl-CoA (n-C10:0CoA)  (cytosol)
   Genes: k141_689_27 or k141_700_134 or k141_839_6

11. Acetyl-CoA C-acetyltransferase, EC 2.3.1.9
   2 Acetyl-CoA <-> Acetoacetyl-CoA + CoA  (cytosol)
   Genes: k141_463_156 or k141_689_27 or k141_700_134 or k141_839_6

12. 3-hydroxyacyl-CoA dehydrogenase (acetoacetyl-CoA), EC 1.1.1.35
   Acetoacetyl-CoA + H+ + NADH <-> (S)-3-Hydroxybutanoyl-CoA + NAD+  (cytosol)
   Genes: k141_700_135 or k141_839_5 or k141_949_139

13. 3-hydroxyacyl-CoA dehydratase (3-hydroxybutanoyl-CoA), EC 4.2.1.150, 4.2.1.17, 4.2.1.55
   (S)-3-Hydroxybutanoyl-CoA <-> Crotonoyl-CoA + H2O  (cytosol)
   Genes: k141_700_135 or k141_700_210 or k141_761_187 or k141_839_5

14. Acyl-CoA dehydrogenase (butanoyl-CoA)
   Crotonoyl-CoA + FADH2 -> Butanoyl-CoA + FAD  (cytosol)
   Genes: k141_703_84 or k141_703_88

15. Acetyl-CoA C-acyltransferase (butanoyl-CoA) (r), EC 2.3.1.16, 2.3.1.9
   Acetyl-CoA + Butanoyl-CoA <-> 3-Oxohexanoyl-CoA + CoA  (cytosol)
   Genes: k141_463_156 or k141_689_27 or k141_700_134 or k141_839_6

16. 3-ketoacyl-CoA thiolase
   3-Oxohexanoyl-CoA + CoA -> Acetyl-CoA + Butanoyl-CoA  (cytosol)
   Genes: k141_689_27 or k141_700_134 or k141_839_6

17. Acetyl-CoA C-acyltransferase (hexanoyl-CoA) (r), EC 2.3.1.9
   Acetyl-CoA + Hexanoyl-CoA (n-C6:0CoA) <-> 3-Oxooctanoyl-CoA + CoA  (cytosol)
   Genes: k141_463_156 or k141_689_27 or k141_700_134 or k141_839_6

18. 3-ketoacyl-CoA thiolase
   3-Oxooctanoyl-CoA + CoA -> Acetyl-CoA + Hexanoyl-CoA (n-C6:0CoA)  (cytosol)
   Genes: k141_689_27 or k141_700_134 or k141_839_6

19. Acetyl-CoA C-acyltransferase (octanoyl-CoA) (r), EC 2.3.1.16, 2.3.1.9
   Acetyl-CoA + Octanoyl-CoA (n-C8:0CoA) <-> 3-Oxodecanoyl-CoA + CoA  (cytosol)
   Genes: k141_463_156 or k141_689_27 or k141_700_134 or k141_839_6

20. 3-ketoacyl-CoA thiolase
   3-Oxodecanoyl-CoA + CoA -> Acetyl-CoA + Octanoyl-CoA (n-C8:0CoA)  (cytosol)
   Genes: k141_689_27 or k141_700_134 or k141_839_6

21. Acetyl-CoA C-acyltransferase (decanoyl-CoA) (r), EC 2.3.1.9
   Acetyl-CoA + Decanoyl-CoA (n-C10:0CoA) <-> 3-Oxododecanoyl-CoA + CoA  (cytosol)
   Genes: k141_463_156 or k141_689_27 or k141_700_134 or k141_839_6

22. 3-hydroxyacyl-CoA dehydrogenase (3-oxododecanoyl-CoA), EC 1.1.1.211, 1.1.1.35
   3-Oxododecanoyl-CoA + H+ + NADH <-> (S)-3-Hydroxydodecanoyl-CoA + NAD+  (cytosol)
   Genes: k141_700_135 or k141_839_5

23. 3-hydroxyacyl-CoA dehydratase (3-hydroxydodecanoyl-CoA), EC 4.2.1.17, 4.2.1.74
   (S)-3-Hydroxydodecanoyl-CoA <-> Trans-Dodec-2-enoyl-CoA + H2O  (cytosol)
   Genes: k141_700_135 or k141_700_210 or k141_761_187 or k141_839_5

24. Acyl-CoA dehydrogenase (dodecanoyl-CoA), EC 1.3.3.6, 1.3.8.7, 1.3.8.8, 1.3.99.-, 1.3.99.3
   Dodecanoyl-CoA (n-C12:0CoA) + FAD <-> Trans-Dodec-2-enoyl-CoA + FADH2  (cytosol)
   Genes: k141_761_190 or k141_979_6

25. 3-hydroxyacyl-CoA dehydrogenase (3-oxododecanoyl-CoA), EC 1.1.1.211, 1.1.1.35
   (S)-3-Hydroxydodecanoyl-CoA + NAD+ -> 3-Oxododecanoyl-CoA + H+ + NADH  (cytosol)
   Genes: k141_700_135 or k141_839_5

26. Acetyl-CoA C-acyltransferase (dodecanoyl-CoA) (r), EC 2.3.1.16, 2.3.1.9
   Acetyl-CoA + Dodecanoyl-CoA (n-C12:0CoA) <-> 3-Oxotetradecanoyl-CoA + CoA  (cytosol)
   Genes: k141_463_156 or k141_689_27 or k141_700_134 or k141_839_6

27. 3-ketoacyl-CoA thiolase
   3-Oxotetradecanoyl-CoA + CoA -> Acetyl-CoA + Dodecanoyl-CoA (n-C12:0CoA)  (cytosol)
   Genes: k141_689_27 or k141_700_134 or k141_839_6

28. Acetyl-CoA C-acyltransferase (tetradecanoyl-CoA) (r), EC 2.3.1.155, 2.3.1.16, 2.3.1.9
   Acetyl-CoA + Tetradecanoyl-CoA (n-C14:0CoA) <-> 3-Oxohexadecanoyl-CoA + CoA  (cytosol)
   Genes: k141_463_156 or k141_689_27 or k141_700_134 or k141_839_6

29. 3-ketoacyl-CoA thiolase
   3-Oxohexadecanoyl-CoA + CoA -> Acetyl-CoA + Tetradecanoyl-CoA (n-C14:0CoA)  (cytosol)
   Genes: k141_689_27 or k141_700_134 or k141_839_6

30. Acetyl-CoA acyltransferase (hexadecanoyl-CoA), (r)
   3-Oxooctadecanoyl-CoA + CoA <-> Acetyl-CoA + Palmitoyl-CoA (n-C16:0CoA)  (cytosol)
   Genes: k141_463_156 or k141_689_27 or k141_700_134 or k141_839_6

31. Acetyl-CoA carboxylase, EC 6.4.1.2
   Acetyl-CoA + ATP + Bicarbonate -> ADP + H+ + Malonyl CoA + Phosphate  (cytosol)
   Genes: k141_670_232 or k141_670_233 or k141_700_159 or k141_761_330 or (k141_670_232 and k141_670_233) or (k141_670_233 and k141_700_159) or (k141_670_233 and k141_761_330) or (k141_670_232 and k141_670_233 and k141_700_159 and k141_761_330)

32. Malonyl-CoA-ACP transacylase, EC 2.3.1.-, 2.3.1.0, 2.3.1.39, 2.3.1.85, 2.3.1.86
   Acyl carrier protein + Malonyl CoA <-> CoA + Malonyl-[acyl-carrier protein]  (cytosol)
   Genes: k141_703_367 or k141_704_4 or (k141_704_2 and k141_704_4)

33. Acetyl-CoA:oxalate CoA-transferase
   Acetyl-CoA + Oxalate <-> Acetate + Oxalyl-CoA  (cytosol)
   Genes: k141_700_118

34. Acetyl-CoA C-acyltransferase (3-oxovaleryl-CoA)
   Acetyl-CoA + Propanoyl-CoA <-> 3-Ocopentanoyl-CoA + CoA  (cytosol)
   Genes: k141_463_156 or k141_689_27 or k141_839_6

35. 3-hydroxyacyl-CoA dehydrogenase (3-hydroxyacyl-CoA dehydrogenase (3-oxovaleryl-CoA))
   3-Ocopentanoyl-CoA + H+ + NADH <-> 3-Hydroxypentoyl-CoA + NAD+  (cytosol)
   Genes: k141_839_5

36. 3-hydroxyacyl-CoA dehydratase (3-hydroxypentanoyl-CoA)
   3-Hydroxypentoyl-CoA <-> H2O + Pent-2-enoyl-CoA  (cytosol)
   Genes: k141_700_210 or k141_761_187 or k141_839_5

37. 3-hydroxyacyl-CoA dehydrogenase (3-oxohexadecanoyl-CoA), EC 1.1.1.211, 1.1.1.35
   3-Oxohexadecanoyl-CoA + H+ + NADH <-> (S)-3-Hydroxyhexadecanoyl-CoA + NAD+  (cytosol)
   Genes: k141_700_135 or k141_839_5

38. 3-hydroxyacyl-CoA dehydrogenase (3-oxohexadecanoyl-CoA), EC 1.1.1.211, 1.1.1.35
   (S)-3-Hydroxyhexadecanoyl-CoA + NAD+ -> 3-Oxohexadecanoyl-CoA + H+ + NADH  (cytosol)
   Genes: k141_700_135 or k141_839_5

39. 3-hydroxyacyl-CoA dehydrogenase (3-oxotetradecanoyl-CoA), EC 1.1.1.211, 1.1.1.35
   3-Oxotetradecanoyl-CoA + H+ + NADH <-> (S)-3-Hydroxytetradecanoyl-CoA + NAD+  (cytosol)
   Genes: k141_700_135 or k141_839_5

40. 3-hydroxyacyl-CoA dehydrogenase (3-oxotetradecanoyl-CoA), EC 1.1.1.211, 1.1.1.35
   (S)-3-Hydroxytetradecanoyl-CoA + NAD+ -> 3-Oxotetradecanoyl-CoA + H+ + NADH  (cytosol)
   Genes: k141_700_135 or k141_839_5

41. Acyl-CoA dehydrogenase (octanoyl-CoA), EC 1.3.3.6, 1.3.8.7, 1.3.8.8, 1.3.99.-, 1.3.99.3
   FAD + Octanoyl-CoA (n-C8:0CoA) <-> FADH2 + Trans-Oct-2-enoyl-CoA  (cytosol)
   Genes: k141_761_190 or k141_979_6

42. 3-hydroxyacyl-CoA dehydratase (3-hydroxyoctanoyl-CoA), EC 4.2.1.17, 4.2.1.74
   (S)-3-Hydroxyoctanoyl-CoA <-> H2O + Trans-Oct-2-enoyl-CoA  (cytosol)
   Genes: k141_463_65 or k141_700_135 or k141_700_210 or k141_761_187 or k141_839_5

43. 3-hydroxyacyl-CoA dehydrogenase (3-oxodecanoyl-CoA), EC 1.1.1.211, 1.1.1.35
   3-Oxodecanoyl-CoA + H+ + NADH <-> (S)-3-Hydroxydecanoyl-CoA + NAD+  (cytosol)
   Genes: k141_700_135 or k141_839_5

44. 3-hydroxyacyl-CoA dehydratase (3-hydroxydecanoyl-CoA), EC 4.2.1.17, 4.2.1.74
   (S)-3-Hydroxydecanoyl-CoA <-> Trans-Dec-2-enoyl-CoA + H2O  (cytosol)
   Genes: k141_463_65 or k141_700_135 or k141_700_210 or k141_761_187 or k141_839_5

45. Acyl-CoA dehydrogenase (decanoyl-CoA), EC 1.3.99.3
   Decanoyl-CoA (n-C10:0CoA) + FAD <-> Trans-Dec-2-enoyl-CoA + FADH2  (cytosol)
   Genes: k141_761_190 or k141_979_6

46. 3-hydroxyacyl-CoA dehydrogenase (3-oxodecanoyl-CoA), EC 1.1.1.211, 1.1.1.35
   (S)-3-Hydroxydecanoyl-CoA + NAD+ -> 3-Oxodecanoyl-CoA + H+ + NADH  (cytosol)
   Genes: k141_700_135 or k141_839_5

47. Acyl-CoA dehydrogenase (hexanoyl-CoA), EC 1.3.99.3
   FAD + Hexanoyl-CoA (n-C6:0CoA) <-> FADH2 + Trans-Hex-2-enoyl-CoA  (cytosol)
   Genes: k141_761_190 or k141_979_6

48. 3-hydroxyacyl-CoA dehydratase (3-hydroxyhexanoyl-CoA), EC 4.2.1.17, 4.2.1.74
   (S)-3-Hydroxyhexanoyl-CoA <-> H2O + Trans-Hex-2-enoyl-CoA  (cytosol)
   Genes: k141_463_65 or k141_700_135 or k141_700_210 or k141_761_187 or k141_839_5

49. 3-hydroxyacyl-CoA dehydrogenase (3-oxooctanoyl-CoA), EC 1.1.1.211, 1.1.1.35
   3-Oxooctanoyl-CoA + H+ + NADH <-> (S)-3-Hydroxyoctanoyl-CoA + NAD+  (cytosol)
   Genes: k141_700_135 or k141_839_5

50. 3-hydroxyacyl-CoA dehydrogenase (3-oxooctanoyl-CoA), EC 1.1.1.211, 1.1.1.35
   (S)-3-Hydroxyoctanoyl-CoA + NAD+ -> 3-Oxooctanoyl-CoA + H+ + NADH  (cytosol)
   Genes: k141_700_135 or k141_839_5

51. Acyl-CoA dehydrogenase (butanoyl-CoA), EC 1.3.3.6, 1.3.8.1, 1.3.8.7, 1.3.99.-, 1.3.99.3
   Butanoyl-CoA + FAD -> Crotonoyl-CoA + FADH2  (cytosol)
   Genes: k141_761_190 or k141_979_6

52. 3-hydroxyacyl-CoA dehydrogenase (3-oxohexanoyl-CoA), EC 1.1.1.211, 1.1.1.35
   3-Oxohexanoyl-CoA + H+ + NADH <-> (S)-3-Hydroxyhexanoyl-CoA + NAD+  (cytosol)
   Genes: k141_700_135 or k141_839_5

53. 3-hydroxyacyl-CoA dehydrogenase (3-oxohexanoyl-CoA), EC 1.1.1.211, 1.1.1.35
   (S)-3-Hydroxyhexanoyl-CoA + NAD+ -> 3-Oxohexanoyl-CoA + H+ + NADH  (cytosol)
   Genes: k141_700_135 or k141_839_5

54. 3-hydroxyacyl-CoA dehydrogenase (acetoacetyl-CoA), EC 1.1.1.35
   (S)-3-Hydroxybutanoyl-CoA + NAD+ -> Acetoacetyl-CoA + H+ + NADH  (cytosol)
   Genes: k141_700_135 or k141_839_5

55. 3-ketoacyl-CoA thiolase, EC 2.3.1.9
   Acetoacetyl-CoA + CoA -> 2 Acetyl-CoA  (cytosol)
   Genes: k141_689_27 or k141_700_134 or k141_839_6

56. 3-hydroxyacyl-CoA dehydrogenase (3-oxooctadecanoyl-CoA), peroxisomal, EC 1.1.1.35
   3-Oxooctadecanoyl-CoA + H+ + NADH <-> (S)-3-Hydroxyoctadecanoyl-CoA + NAD+  (cytosol)
   Genes: k141_700_135 or k141_839_5

57. 3-hydroxyacyl-CoA dehydrogenase (3-oxooctadecanoyl-CoA), EC 1.1.1.35
   (S)-3-Hydroxyoctadecanoyl-CoA + NAD+ -> 3-Oxooctadecanoyl-CoA + H+ + NADH  (cytosol)
   Genes: k141_700_135 or k141_761_187 or k141_839_5